Calvin-Benson-Bassham cycle in an organism or community that the file does not name
Subsystem of output (mishakula-group/BioEMMA_article), a genome-scale metabolic model of an organism or community that the file does not name. It holds 25 reactions and 19 genes.

reaction | equation | compartment | EC | gene rule | PMID
D-Fructose-1,6-bisphosphate 1-phosphohydrolase | H2O + D-fructose-1,6-bisphosphate → Phosphate + D-fructose-6-phosphate | cytosol | 3.1.3.11 | BJKHBEAE_00637 or BJKHBEAE_02391 or BJKHBEAE_02450 or BJKHBEAE_02804 or BJKHBEAE_03221 | -
D-Fructose 6-phosphate:D-glyceraldehyde-3-phosphate glycolaldehyde transferase | D-fructose-6-phosphate + Glyceraldehyde3-phosphate ⇌ D-Xylulose5-phosphate + D-Erythrose4-phosphate | cytosol | 2.2.1.1 | BJKHBEAE_01242 or BJKHBEAE_02395 | -
D-Ribulose-5-phosphate 3-epimerase | D-Ribulose5-phosphate ⇌ D-Xylulose5-phosphate | cytosol | 5.1.3.1 | BJKHBEAE_02721 | -
Sedoheptulose-7-phosphate:D-glyceraldehyde-3-phosphate glycolaldehyde transferase | Glyceraldehyde3-phosphate + Sedoheptulose7-phosphate ⇌ ribose-5-phosphate + D-Xylulose5-phosphate | cytosol | 2.2.1.1 | BJKHBEAE_01242 or BJKHBEAE_02395 | -
D-ribose-5-phosphate aldose-ketose-isomerase | ribose-5-phosphate ⇌ D-Ribulose5-phosphate | cytosol | 5.3.1.6 | BJKHBEAE_01778 or BJKHBEAE_02375 | -
ATP:D-ribulose-5-phosphate 1-phosphotransferase | ATP + D-Ribulose5-phosphate → H+ + ADP + D-Ribulose 1,5-bisphosphate | cytosol | 2.7.1.19 | BJKHBEAE_02751 | -
D-ribose-5-phosphate aldose-ketose-isomerase | alpha-D-Ribose 5-phosphate ⇌ D-Ribulose5-phosphate | cytosol | 5.3.1.6 | BJKHBEAE_01778 or BJKHBEAE_02375 | -
sedoheptulose-7-phosphate:D-glyceraldehyde-3-phosphate glycolaldehydetransferase | ribose-5-phosphate + Aminofructose 6-phosphate ⇌ Sedoheptulose7-phosphate + Iminoerythrose 4-phosphate | cytosol | 2.2.1.1 | BJKHBEAE_01242 or BJKHBEAE_02395 | -
D-Sedoheptulose-7-phosphate:thiamin diphosphate glycolaldehydetransferase | TPP + Sedoheptulose7-phosphate ⇌ ribose-5-phosphate + 2-(1,2-Dihydroxyethyl)-TPP | cytosol | 2.2.1.1 | BJKHBEAE_01242 or BJKHBEAE_02395 | -
D-xylulose-5-phosphate:thiamin diphosphate glycolaldehydetransferase | TPP + D-Xylulose5-phosphate ⇌ Glyceraldehyde3-phosphate + 2-(1,2-Dihydroxyethyl)-TPP | cytosol | 2.2.1.1 | BJKHBEAE_01242 or BJKHBEAE_02395 | -
D-glyceraldehyde-3-phosphate aldose-ketose-isomerase | Glyceraldehyde3-phosphate ⇌ Glycerone-phosphate | cytosol | 5.3.1.1 | BJKHBEAE_03215 | -
D-fructose-1,6-bisphosphate D-glyceraldehyde-3-phosphate-lyase (glycerone-phosphate-forming) | D-fructose-1,6-bisphosphate ⇌ Glycerone-phosphate + Glyceraldehyde3-phosphate | cytosol | 4.1.2.13 | BJKHBEAE_01940 or BJKHBEAE_02386 or BJKHBEAE_02569 or BJKHBEAE_02570 | -
Sedoheptulose 1,7-bisphosphate D-glyceraldehyde-3-phosphate-lyase | Sedoheptulose 1,7-bisphosphate ⇌ Glycerone-phosphate + D-Erythrose4-phosphate | cytosol | 4.1.2.13 | BJKHBEAE_01940 or BJKHBEAE_02386 or BJKHBEAE_02569 or BJKHBEAE_02570 | -
D-Fructose 1-phosphate D-glyceraldehyde-3-phosphate-lyase | D-fructose-1-phosphate ⇌ Glycerone-phosphate + D-Glyceraldehyde | cytosol | 4.1.2.13 | BJKHBEAE_01940 or BJKHBEAE_02386 or BJKHBEAE_02569 or BJKHBEAE_02570 | -
beta-D-fructose-1,6-bisphosphate D-glyceraldehyde-3-phosphate-lyase (glycerone-phosphate-forming) | 1,6-di-O-phosphonato-beta-D-fructofuranose ⇌ Glycerone-phosphate + Glyceraldehyde3-phosphate | cytosol | 4.1.2.13 | BJKHBEAE_01940 or BJKHBEAE_02386 or BJKHBEAE_02569 or BJKHBEAE_02570 | -
D-Glyceraldehyde-3-phosphate:NAD+ oxidoreductase(phosphorylating) | Phosphate + NAD + Glyceraldehyde3-phosphate ⇌ H+ + NADH + 1,3-Bisphospho-D-glycerate | cytosol | 1.2.1.12 | BJKHBEAE_00209 or BJKHBEAE_02388 | -
D-Glyceraldehyde-3-phosphate:NADP+ oxidoreductase(phosphorylating) | H+ + NADPH + 1,3-Bisphospho-D-glycerate → Phosphate + NADP + Glyceraldehyde3-phosphate | cytosol | 1.2.1.13 | BJKHBEAE_00209 or BJKHBEAE_02388 | -
Sedoheptulose-7-phosphate:D-glyceraldehyde-3-phosphate glycolaldehyde transferase | Glyceraldehyde3-phosphate + Sedoheptulose7-phosphate ⇌ D-Xylulose5-phosphate + alpha-D-Ribose 5-phosphate | cytosol | 2.2.1.1 | BJKHBEAE_01242 or BJKHBEAE_02395 | -
beta-D-Fructose 6-phosphate:D-glyceraldehyde-3-phosphate glycolaldehyde transferase | Glyceraldehyde3-phosphate + 6-O-phosphonato-beta-D-fructofuranose ⇌ D-Xylulose5-phosphate + D-Erythrose4-phosphate | cytosol | 2.2.1.1 | BJKHBEAE_01242 or BJKHBEAE_02395 | -
sedoheptulose-7-phosphate:D-glyceraldehyde-3-phosphate glycolaldehydetransferase | Aminofructose 6-phosphate + alpha-D-Ribose 5-phosphate ⇌ Sedoheptulose7-phosphate + Iminoerythrose 4-phosphate | cytosol | 2.2.1.1 | BJKHBEAE_01242 or BJKHBEAE_02395 | -
D-Sedoheptulose-7-phosphate:thiamin diphosphate glycolaldehydetransferase | TPP + Sedoheptulose7-phosphate ⇌ 2-(1,2-Dihydroxyethyl)-TPP + alpha-D-Ribose 5-phosphate | cytosol | 2.2.1.1 | BJKHBEAE_01242 or BJKHBEAE_02395 | -
ATP:3-phospho-D-glycerate 1-phosphotransferase | ATP + 3-Phosphoglycerate ⇌ ADP + 1,3-Bisphospho-D-glycerate | cytosol | 2.7.2.3 | BJKHBEAE_02387 | -
Sedoheptulose 1,7-bisphosphate 1-phosphohydrolase | H2O + Sedoheptulose 1,7-bisphosphate → Phosphate + Sedoheptulose7-phosphate | cytosol | 3.1.3.37 | BJKHBEAE_02391 or BJKHBEAE_03221 | -
beta-D-Fructose 1,6-bisphosphate 1-phosphohydrolase | H2O + 1,6-di-O-phosphonato-beta-D-fructofuranose → Phosphate + 6-O-phosphonato-beta-D-fructofuranose | cytosol | 3.1.3.11 | BJKHBEAE_00637 or BJKHBEAE_02391 or BJKHBEAE_02450 or BJKHBEAE_02804 or BJKHBEAE_03221 | -
Fructose-bisphosphatase | H2O + 1,6-di-O-phosphonato-beta-D-fructofuranose → Phosphate + D-fructose-6-phosphate | cytosol | 3.1.3.11 | BJKHBEAE_00637 or BJKHBEAE_02391 or BJKHBEAE_02450 or BJKHBEAE_02804 or BJKHBEAE_03221 | -

Genes: BJKHBEAE_00637, BJKHBEAE_02391, BJKHBEAE_02450, BJKHBEAE_02804, BJKHBEAE_03221, BJKHBEAE_03215, BJKHBEAE_01778, BJKHBEAE_02375, BJKHBEAE_00209, BJKHBEAE_02388, BJKHBEAE_01242, BJKHBEAE_02395, BJKHBEAE_01940, BJKHBEAE_02386, BJKHBEAE_02569, BJKHBEAE_02570, BJKHBEAE_02387, BJKHBEAE_02751, BJKHBEAE_02721